C_acetobutylicum (DriesClose/Validation-PaRMMoSaHN): 1,3-propanediol biosynthesis (engineered)
Organism: an organism or community that the file does not name
28 reactions and 9 genes.

1. ATP:D-glucose 6-phosphotransferase, EC 2.7.1.1, 2.7.1.2
   D-Glucose + ATP → H+ + ADP + D-glucose-6-phosphate  (cytosol)
   Genes: BCPNCO_13295

2. D-glucose-6-phosphate aldose-ketose-isomerase, EC 5.3.1.9
   D-glucose-6-phosphate ⇌ D-fructose-6-phosphate  (cytosol)
   Genes: BCPNCO_13750

3. ATP:D-fructose-6-phosphate 1-phosphotransferase, EC 2.7.1.11
   ATP + D-fructose-6-phosphate → H+ + ADP + D-fructose-1,6-bisphosphate  (cytosol)
   Genes: BCPNCO_02825

4. D-fructose-1,6-bisphosphate D-glyceraldehyde-3-phosphate-lyase (glycerone-phosphate-forming), EC 4.1.2.13, 4.1.2.7
   D-fructose-1,6-bisphosphate ⇌ Glycerone-phosphate + Glyceraldehyde3-phosphate  (cytosol)
   Genes: BCPNCO_04390 or BCPNCO_15090 or BCPNCO_19440

5. sn-Glycerol-3-phosphate:NAD+ 2-oxidoreductase, EC 1.1.1.94
   H+ + NADH + Glycerone-phosphate → NAD + Glycerol-3-phosphate  (cytosol)
   Genes: BCPNCO_08840

6. Sedoheptulose 1,7-bisphosphate D-glyceraldehyde-3-phosphate-lyase, EC 4.1.2.13, 4.1.2.7
   Sedoheptulose 1,7-bisphosphate ⇌ Glycerone-phosphate + D-Erythrose4-phosphate  (cytosol)
   Genes: BCPNCO_04390 or BCPNCO_15090 or BCPNCO_19440

7. D-Fructose 1-phosphate D-glyceraldehyde-3-phosphate-lyase, EC 4.1.2.13, 4.1.2.7
   D-fructose-1-phosphate ⇌ Glycerone-phosphate + D-Glyceraldehyde  (cytosol)
   Genes: BCPNCO_04390 or BCPNCO_15090 or BCPNCO_19440

8. beta-D-fructose-1,6-bisphosphate D-glyceraldehyde-3-phosphate-lyase (glycerone-phosphate-forming), EC 4.1.2.13, 4.1.2.7
   1,6-di-O-phosphonato-beta-D-fructofuranose ⇌ Glycerone-phosphate + Glyceraldehyde3-phosphate  (cytosol)
   Genes: BCPNCO_04390 or BCPNCO_15090 or BCPNCO_19440

9. CTP:D-fructose-6-phosphate 1-phosphotransferase, EC 2.7.1.11
   CTP + D-fructose-6-phosphate → H+ + CDP + D-fructose-1,6-bisphosphate  (cytosol)
   Genes: BCPNCO_02825

10. UTP:D-fructose-6-phosphate 1-phosphotransferase, EC 2.7.1.11
   UTP + D-fructose-6-phosphate → H+ + UDP + D-fructose-1,6-bisphosphate  (cytosol)
   Genes: BCPNCO_02825

11. ITP:D-fructose-6-phosphate 1-phosphotransferase, EC 2.7.1.11
   ITP + D-fructose-6-phosphate → H+ + IDP + D-fructose-1,6-bisphosphate  (cytosol)
   Genes: BCPNCO_02825

12. beta-D-Glucose 6-phosphate ketol-isomerase, EC 5.3.1.9
   beta-D-Glucose 6-phosphate ⇌ D-fructose-6-phosphate  (cytosol)
   Genes: BCPNCO_13750

13. alpha-D-Glucose 6-phosphate ketol-isomerase, EC 5.3.1.9
   D-glucose-6-phosphate ⇌ beta-D-Glucose 6-phosphate  (cytosol)
   Genes: BCPNCO_13750

14. ATP:beta-D-glucose 6-phosphotransferase, EC 2.7.1.1, 2.7.1.2
   beta-D-Glucose + ATP → H+ + ADP + beta-D-Glucose 6-phosphate  (cytosol)
   Genes: BCPNCO_13295

15. ATP:Sedoheptulose 7-phosphate 1-phosphotransferase, EC 2.7.1.11
   ATP + Sedoheptulose7-phosphate → H+ + ADP + Sedoheptulose 1,7-bisphosphate  (cytosol)
   Genes: BCPNCO_02825

16. CTP:Sedoheptulose 7-phosphate 1-phosphotransferase, EC 2.7.1.11
   CTP + Sedoheptulose7-phosphate → H+ + CDP + Sedoheptulose 1,7-bisphosphate  (cytosol)
   Genes: BCPNCO_02825

17. UTP:Sedoheptulose 7-phosphate 1-phosphotransferase, EC 2.7.1.11
   UTP + Sedoheptulose7-phosphate → H+ + UDP + Sedoheptulose 1,7-bisphosphate  (cytosol)
   Genes: BCPNCO_02825

18. ITP:Sedoheptulose 7-phosphate 1-phosphotransferase, EC 2.7.1.11
   ITP + Sedoheptulose7-phosphate → H+ + IDP + Sedoheptulose 1,7-bisphosphate  (cytosol)
   Genes: BCPNCO_02825

19. ATP:D-tagatose-6-phosphate 1-phosphotransferase, EC 2.7.1.11
   ATP + D-Tagatose 6-phosphate → H+ + ADP + D-Tagatose 1,6-biphosphate  (cytosol)
   Genes: BCPNCO_01315 or BCPNCO_02825 or BCPNCO_15085

20. CTP:D-Tagatose 6-phosphate 1-phosphotransferase, EC 2.7.1.11
   CTP + D-Tagatose 6-phosphate → H+ + CDP + D-Tagatose 1,6-biphosphate  (cytosol)
   Genes: BCPNCO_02825

21. UTP:D-Tagatose 6-phosphate 1-phosphotransferase, EC 2.7.1.11
   UTP + D-Tagatose 6-phosphate → H+ + UDP + D-Tagatose 1,6-biphosphate  (cytosol)
   Genes: BCPNCO_02825

22. ITP:D-Tagatose 6-phosphate 1-phosphotransferase, EC 2.7.1.11
   ITP + D-Tagatose 6-phosphate → H+ + IDP + D-Tagatose 1,6-biphosphate  (cytosol)
   Genes: BCPNCO_02825

23. ATP:alpha-D-glucose 6-phosphotransferase, EC 2.7.1.1, 2.7.1.2
   ATP + ALPHA-D-GLUCOSE → H+ + ADP + 6-O-phosphonato-alpha-D-glucopyranose  (cytosol)
   Genes: BCPNCO_13295

24. alpha-D-Glucose 6-phosphate ketol-isomerase, EC 5.3.1.9
   6-O-phosphonato-alpha-D-glucopyranose ⇌ 6-O-phosphonato-beta-D-fructofuranose  (cytosol)
   Genes: BCPNCO_13750

25. CTP:D-fructose-6-phosphate 1-phosphotransferase, EC 2.7.1.11
   CTP + 6-O-phosphonato-beta-D-fructofuranose → H+ + CDP + 1,6-di-O-phosphonato-beta-D-fructofuranose  (cytosol)
   Genes: BCPNCO_02825

26. UTP:D-fructose-6-phosphate 1-phosphotransferase, EC 2.7.1.11
   UTP + 6-O-phosphonato-beta-D-fructofuranose → H+ + UDP + 1,6-di-O-phosphonato-beta-D-fructofuranose  (cytosol)
   Genes: BCPNCO_02825

27. ITP:D-fructose-6-phosphate 1-phosphotransferase, EC 2.7.1.11
   ITP + 6-O-phosphonato-beta-D-fructofuranose → H+ + IDP + 1,6-di-O-phosphonato-beta-D-fructofuranose  (cytosol)
   Genes: BCPNCO_02825

28. ATP:D-fructose-6-phosphate 1-phosphotransferase, EC 2.7.1.11
   ATP + 6-O-phosphonato-beta-D-fructofuranose → H+ + ADP + 1,6-di-O-phosphonato-beta-D-fructofuranose  (cytosol)
   Genes: BCPNCO_02825

Genes: BCPNCO_13295, BCPNCO_02825, BCPNCO_13750, BCPNCO_08840, BCPNCO_04390, BCPNCO_15090, BCPNCO_19440, BCPNCO_01315, BCPNCO_15085